# Cardiolipin Biosynthesis CL(18:4(6Z,9Z,12Z,15Z)/18:0/18:2(9Z,12Z)/20:5(5Z,8Z,11Z,14Z,17Z)) (SMP0660098)

Organism: Rattus norvegicus
Category: Metabolite Pathway / Metabolic

## Summary
Cardiolipin (CL) is an important component of the inner mitochondrial membrane where it constitutes about 20% of the total lipid composition. It is essential for the optimal function of numerous enzymes that are involved in mitochondrial energy metabolism (Wikipedia). Cardiolipin biosynthesis occurs mainly in the mitochondria, but there also exists an alternative synthesis route for CDP-diacylglycerol that takes place in the endoplasmic reticulum. This second route may supplement this pathway. All membrane-localized enzymes are coloured dark green in the image. First, dihydroxyacetone phosphate (or glycerone phosphate) from glycolysis is used by the cytosolic enzyme glycerol-3-phosphate dehydrogenase [NAD(+)] to synthesize sn-glycerol 3-phosphate. Second, the mitochondrial outer membrane enzyme glycerol-3-phosphate acyltransferase esterifies an acyl-group to the sn-1 position of sn-glycerol 3-phosphate to form 1-acyl-sn-glycerol 3-phosphate (lysophosphatidic acid or LPA). Third, the enzyme 1-acyl-sn-glycerol-3-phosphate acyltransferase converts LPA into phosphatidic acid (PA or 1,2-diacyl-sn-glycerol 3-phosphate) by esterifying an acyl-group to the sn-2 position of the glycerol backbone. PA is then transferred to the inner mitochondrial membrane to continue cardiolipin synthesis. Fourth, magnesium-dependent phosphatidate cytidylyltransferase catalyzes the conversion of PA into CDP-diacylglycerol. Fifth, CDP-diacylglycerol--glycerol-3-phosphate 3-phosphatidyltransferase synthesizes phosphatidylglycerophosphate (PGP). Sixth, phosphatidylglycerophosphatase and protein-tyrosine phosphatase dephosphorylates PGP to form phosphatidylglycerol (PG). Last, cardiolipin synthase catalyzes the synthesis of cardiolipin by transferring a phosphatidyl group from a second CDP-diacylglycerol to PG. It requires a divalent metal cation cofactor.

## References
PMID 15057822, PMID 22673903, PMID 15489334, PMID 15632090